Proline, 4-hydroxyproline uptake and utilization in Corynebacterium glutamicum ATCC 13032
Subsystem of Corynebacterium_glutamicum_ATCC_13032_SEED_model (yw595/SEED), a genome-scale metabolic model of Corynebacterium glutamicum ATCC 13032. It holds 4 reactions and 2 genes.

1. 2,5-dioxopentanoate:NADP+ 5-oxidoreductase (rxn00196), EC 1.2.1.26
   H2O + NADP + 2,5-Dioxopentanoate <=> NADPH + 2-Oxoglutarate + 2 H+  (cytosol)
   Genes: peg.485

2. L-Glutamate 5-semialdehyde:NAD+ oxidoreductase (rxn00183), EC 1.5.1.12
   H2O + NAD + L-Glutamate5-semialdehyde <=> NADH + L-Glutamate + 2 H+  (cytosol)
   Genes: peg.136

3. trans-4-Hydroxy-L-proline:NAD+ oxidoreductase (rxn02359), EC 1.5.1.12
   FAD + trans-4-Hydroxy-L-proline <=> FADH2 + 3-Hydroxy-L-1-pyrroline-5-carboxylate  (cytosol)
   Genes: peg.136

4. Proline dehydrogenase (rxn09188), EC 1.5.99.8
   FAD + L-Proline <=> FADH2 + 1-Pyrroline-5-carboxylate  (cytosol)
   Genes: peg.136

Genes: peg.485, peg.136